A KEGG organism pathway
Organism: Bacillus subtilis subsp. spizizenii W23 (Prokaryotes > Bacteria > Bacilli > Bacillus)
Projected from a reference pathway through KEGG orthologs, so not all of it need apply to this organism.

Reaction sequence 1
Step 1: Nitrate => Nitrite. Nitrite + Acceptor + H2O <=> Nitrate + Reduced acceptor (R00798, EC 1.7.99.-). Catalysed by nitrate reductase / nitrite oxidoreductase, alpha subunit: narG (BSUW23_18420); nitrate reductase / nitrite oxidoreductase, beta subunit: narH (BSUW23_18415); assimilatory nitrate reductase catalytic subunit: nasC (BSUW23_01690); nitrate reductase gamma subunit: narI (BSUW23_18405).
Step 2: Nitrite => Ammonia. Ammonia + 3 NAD+ + 2 H2O <=> Nitrite + 3 NADH + 3 H+ (R00787, EC 1.7.1.4). Catalysed by nitrite reductase [NAD(P)H] small subunit: nasE (BSUW23_01680); nitrite reductase [NAD(P)H] large subunit: nasD (BSUW23_01685), nasB (BSUW23_01695). Alternatively: Ammonia + 3 NADP+ + 2 H2O <=> Nitrite + 3 NADPH + 3 H+ (R00789, EC 1.7.1.4). Catalysed by nitrite reductase [NAD(P)H] small subunit: nasE; nitrite reductase [NAD(P)H] large subunit: nasD, nasB.

Further reactions
* Nitrate => Nitrite. Nitrate + Hydroquinone <=> Nitrite + Quinone + H2O (R09497, EC 1.7.5.1). Catalysed by nitrate reductase / nitrite oxidoreductase, alpha subunit: narG; nitrate reductase / nitrite oxidoreductase, beta subunit: narH; nitrate reductase gamma subunit: narI.

Name of this pathway: Nitrogen cycle - Bacillus subtilis subsp. spizizenii W23
KEGG pathway bss01310
Class: Pathway map

This map is essentially the same as map00910 Nitrogen metabolism, but an emphasis here is how chemical compounds are transformed as a biogeochemical cycle and how different microorganisms are involved in specific transformation processes represented by KEGG module M numbers. They include: nitrogen fixation of converting atmospheric nitrogen to ammonia by diazotrophs, such as Rhizobium and Klebsiella, nitrification or oxidation of ammonia to nitrite and nitrate by denitrifying bacteria, such as Nitrosospira, denitrification or reduction of nitrate ultimately to molecular nitrogen by denitrifying bacteria, such as Pseudomonas, dissimilatory nitrate reduction from nitrate to ammonia by many bacteria including Enterobacteria, and annamox or anaerobic ammonium oxidation for conversion of nitrite and ammonium ion directly to molecular nitrogen by certain Planctomycetota. In the nitrogen cycle, eukaryotes are involved only in the energy-consuming assimilatory nitrate reduction. More details of organism groups responsible for each transformation step can be viewed from Taxonomy mapping.

Modules complete in this genome
* Assimilatory nitrate reduction, nitrate => ammonia (M00531)
